One subsystem of SRR9220241.asm1 (Gibbons-Lab/2021_microbiome_course_data), a genome-scale metabolic model of an organism or community that the file does not name: 200 reactions and 96 genes (part 1 of 2).
The model file names no subsystems; reactions are grouped by the subsystem or pathway that their identifiers have in BiGG, VMH, KEGG or MetaCyc, so a group may be only a fragment of its pathway.

- 1,2-Diacyl-sn-glycerol (ditetradecanoyl, n-C14:0) [periplasm] -> 1,2-Diacyl-sn-glycerol (ditetradecanoyl, n-C14:0) [cytosol]. 1,2 diacylglycerol transport via flipping (periplasm to cytoplasm, n-C14:0), no gene assigned. MetaNetX MNXR94676.
- 1,2-Diacyl-sn-glycerol (ditetradec-7-enoyl, n-C14:1) [periplasm] -> 1,2-Diacyl-sn-glycerol (ditetradec-7-enoyl, n-C14:1) [cytosol]. 1,2 diacylglycerol transport via flipping (periplasm to cytoplasm, n-C14:1), no gene assigned. MetaNetX MNXR94677.
- 1,2-Diacyl-sn-glycerol (dihexadecanoyl, n-C16:0) [periplasm] -> 1,2-Diacyl-sn-glycerol (dihexadecanoyl, n-C16:0) [cytosol]. 1,2 diacylglycerol transport via flipping (periplasm to cytoplasm, n-C16:0), no gene assigned. MetaNetX MNXR94678.
- 1,2-Diacyl-sn-glycerol (dihexadec-9-enoyl, n-C16:1) [periplasm] -> 1,2-Diacyl-sn-glycerol (dihexadec-9-enoyl, n-C16:1) [cytosol]. 1,2 diacylglycerol transport via flipping (periplasm to cytoplasm, n-C16:1), no gene assigned. MetaNetX MNXR94679.
- 1,2-Diacyl-sn-glycerol (dioctadecanoyl, n-C18:0) [periplasm] -> 1,2-Diacyl-sn-glycerol (dioctadecanoyl, n-C18:0) [cytosol]. 1,2 diacylglycerol transport via flipping (periplasm to cytoplasm, n-C18:0), no gene assigned. MetaNetX MNXR94680.
- 1,2-Diacyl-sn-glycerol (dioctadec-11-enoyl, n-C18:1) [periplasm] -> 1,2-Diacyl-sn-glycerol (dioctadec-11-enoyl, n-C18:1) [cytosol]. 1,2 diacylglycerol transport via flipping (periplasm to cytoplasm, n-C18:1), no gene assigned. MetaNetX MNXR94681.
- 2,5-diketo-D-gluconate [periplasm] + H+ [periplasm] -> 2,5-diketo-D-gluconate [cytosol] + H+ [cytosol]. 2 5 diketo D gluconate transport via proton symport  reversible  periplasm, no gene assigned.
- 2-Acyl-sn-glycero-3-phosphoethanolamine (n-C12:0) [periplasm] -> 2-Acyl-sn-glycero-3-phosphoethanolamine (n-C12:0) [cytosol]. 2-Acyl-sn-glycero-3-phosphoethanolamine (n-C12:0) transporter via facilitated diffusion (periplasm), no gene assigned. MetaNetX MNXR94750.
- 2-Acyl-sn-glycero-3-phosphoethanolamine (n-C14:0) [periplasm] -> 2-Acyl-sn-glycero-3-phosphoethanolamine (n-C14:0) [cytosol]. 2-Acyl-sn-glycero-3-phosphoethanolamine (n-C14:0) transporter via facilitated diffusion (periplasm), no gene assigned. MetaNetX MNXR94751.
- 2-Acyl-sn-glycero-3-phosphoethanolamine (n-C14:1) [periplasm] -> 2-Acyl-sn-glycero-3-phosphoethanolamine (n-C14:1) [cytosol]. 2-Acyl-sn-glycero-3-phosphoethanolamine (n-C14:1) transporter via facilitated diffusion (periplasm), no gene assigned. MetaNetX MNXR94752.
- 2-Acyl-sn-glycero-3-phosphoethanolamine (n-C16:0) [periplasm] -> 2-Acyl-sn-glycero-3-phosphoethanolamine (n-C16:0) [cytosol]. 2-Acyl-sn-glycero-3-phosphoethanolamine (n-C16:0) transporter via facilitated diffusion (periplasm), no gene assigned. MetaNetX MNXR94753.
- 2-Acyl-sn-glycero-3-phosphoethanolamine (n-C16:1) [periplasm] -> 2-Acyl-sn-glycero-3-phosphoethanolamine (n-C16:1) [cytosol]. 2-Acyl-sn-glycero-3-phosphoethanolamine (n-C16:1) transporter via facilitated diffusion (periplasm), no gene assigned. MetaNetX MNXR94754.
- 2-Acyl-sn-glycero-3-phosphoethanolamine (n-C18:0) [periplasm] -> 2-Acyl-sn-glycero-3-phosphoethanolamine (n-C18:0) [cytosol]. 2-Acyl-sn-glycero-3-phosphoethanolamine (n-C18:0) transporter via facilitated diffusion (periplasm), no gene assigned. MetaNetX MNXR94755.
- 2-Acyl-sn-glycero-3-phosphoethanolamine (n-C18:1) [periplasm] -> 2-Acyl-sn-glycero-3-phosphoethanolamine (n-C18:1) [cytosol]. 2-Acyl-sn-glycero-3-phosphoethanolamine (n-C18:1) transporter via facilitated diffusion (periplasm), no gene assigned. MetaNetX MNXR94756.
- 2-Acyl-sn-glycero-3-phosphoglycerol (n-C12:0) [periplasm] -> 2-Acyl-sn-glycero-3-phosphoglycerol (n-C12:0) [cytosol]. 2-Acyl-sn-glycero-3-phosphoglycerol (n-C12:0) transporter via facilitated diffusion (periplasm), no gene assigned. MetaNetX MNXR94764.
- 2-Acyl-sn-glycero-3-phosphoglycerol (n-C14:0) [periplasm] -> 2-Acyl-sn-glycero-3-phosphoglycerol (n-C14:0) [cytosol]. 2-Acyl-sn-glycero-3-phosphoglycerol (n-C14:0) transporter via facilitated diffusion (periplasm), no gene assigned. MetaNetX MNXR94765.
- 2-Acyl-sn-glycero-3-phosphoglycerol (n-C14:1) [periplasm] -> 2-Acyl-sn-glycero-3-phosphoglycerol (n-C14:1) [cytosol]. 2-Acyl-sn-glycero-3-phosphoglycerol (n-C14:1) transporter via facilitated diffusion (periplasm), no gene assigned. MetaNetX MNXR94766.
- 2-Acyl-sn-glycero-3-phosphoglycerol (n-C16:0) [periplasm] -> 2-Acyl-sn-glycero-3-phosphoglycerol (n-C16:0) [cytosol]. 2-Acyl-sn-glycero-3-phosphoglycerol (n-C16:0) transporter via facilitated diffusion (periplasm), no gene assigned. MetaNetX MNXR94767.
- 2-Acyl-sn-glycero-3-phosphoglycerol (n-C16:1) [periplasm] -> 2-Acyl-sn-glycero-3-phosphoglycerol (n-C16:1) [cytosol]. 2-Acyl-sn-glycero-3-phosphoglycerol (n-C16:1) transporter via facilitated diffusion (periplasm), no gene assigned. MetaNetX MNXR94768.
- 2-Acyl-sn-glycero-3-phosphoglycerol (n-C18:0) [periplasm] -> 2-Acyl-sn-glycero-3-phosphoglycerol (n-C18:0) [cytosol]. 2-Acyl-sn-glycero-3-phosphoglycerol (n-C18:0) transporter via facilitated diffusion (periplasm), no gene assigned. MetaNetX MNXR94769.
- 2-Acyl-sn-glycero-3-phosphoglycerol (n-C18:1) [periplasm] -> 2-Acyl-sn-glycero-3-phosphoglycerol (n-C18:1) [cytosol]. 2-Acyl-sn-glycero-3-phosphoglycerol (n-C18:1) transporter via facilitated diffusion (periplasm), no gene assigned. MetaNetX MNXR94770.
- 3-Oxoadipate [periplasm] + H+ [periplasm] -> 3-Oxoadipate [cytosol] + H+ [cytosol]. 3OXOADPt LPAREN pp RPAREN, encoded by k141_0_121. MetaNetX MNXR94969.
- 3,4-Dihydroxybenzoate [periplasm] + H+ [periplasm] -> 3,4-Dihydroxybenzoate [cytosol] + H+ [cytosol]. 3,4DHBZ1t LPAREN pp RPAREN, encoded by k141_9_100. MetaNetX MNXR94984.
- 4 Oxopentanoate [periplasm] + Sodium [periplasm] -> 4 Oxopentanoate [cytosol] + Sodium [cytosol]. 4 Oxopentanoate transport via Na symport, no gene assigned.
- 5-Dehydro-D-gluconate [periplasm] + H+ [periplasm] -> 5-Dehydro-D-gluconate [cytosol] + H+ [cytosol]. 5-Dehydro-D-gluconate transport via proton symport, reversible (periplasm), encoded by k141_18_217. Rhea 28819, 28820; MetaNetX MNXR95066.
- 4-Aminobutanoate [periplasm] + H+ [periplasm] -> 4-Aminobutanoate [cytosol] + H+ [cytosol]. 4-aminobutyrate transport in via proton symport (periplasm), encoded by k141_18_315. Rhea 28915, 28916; MetaNetX MNXR94994.
- N-Acetyl-D-glucosamine [periplasm] + Phosphoenolpyruvate [cytosol] -> N-Acetyl-D-glucosamine 6-phosphate [cytosol] + Pyruvate [cytosol]. N-Acetyl-D-glucosamine transport via PEP:Pyr PTS  (periplasm), encoded by k141_18_185 or k141_18_388 or (k141_18_185 and k141_18_388). MetaNetX MNXR95253.
- Adenine [periplasm] + H+ [periplasm] -> Adenine [cytosol] + H+ [cytosol]. Adenine transport via proton symport (reversible) (periplasm), encoded by k141_0_255 or k141_18_301. Rhea 28719, 28720; MetaNetX MNXR95446.
- 2-Oxoglutarate [periplasm] + H+ [periplasm] -> 2-Oxoglutarate [cytosol] + H+ [cytosol]. 2-oxoglutarate reversible transport via symport (periplasm), encoded by k141_0_121. Rhea 29011, 29012; MetaNetX MNXR95661.
- D-Alanyl-D-alanine [periplasm] + ATP [cytosol] + H2O [cytosol] -> ADP [cytosol] + D-Alanyl-D-alanine [cytosol] + H+ [cytosol] + Phosphate [cytosol]. D-alanyl-D-alanine (DalaDala) transport via ABC system (periplasm), encoded by (k141_0_13 and k141_0_14 and k141_9_91) or (k141_0_14 and k141_18_323 and k141_9_121 and k141_9_89) or (k141_0_13 and k141_9_119 and k141_9_121 and k141_9_88 and k141_9_92) or (k141_0_14 and k141_16_62 and k141_18_323 and k141_9_121 and k141_9_89) or (k141_0_14 and k141_18_323 and k141_9_121 and k141_9_89 and k141_9_92) or (k141_18_322 and k141_9_121 and k141_9_88 and k141_9_89 and k141_9_92) or (k141_9_119 and k141_9_121 and k141_9_88 and k141_9_89 and k141_9_92). MetaNetX MNXR95677.
- L-Alanine [periplasm] + ATP [cytosol] + H2O [cytosol] -> ADP [cytosol] + L-Alanine [cytosol] + H+ [cytosol] + Phosphate [cytosol]. L-alanine transport via ABC system (periplasm), encoded by k141_18_482 and k141_18_483 and k141_18_484 and k141_18_485. MetaNetX MNXR95703.
- L-Alanine [periplasm] + H+ [periplasm] -> L-Alanine [cytosol] + H+ [cytosol]. L-alanine transport in via proton symport (periplasm), encoded by k141_18_88. Rhea 29443, 29444; MetaNetX MNXR95704.
- Agmatine [cytosol] + L-Arginine [periplasm] <-> Agmatine [periplasm] + L-Arginine [cytosol]. Arginine/agmatine antiport (periplasm), no gene assigned. Rhea 29651, 29652; MetaNetX MNXR95938.
- L-Arginine [periplasm] + ATP [cytosol] + H2O [cytosol] -> ADP [cytosol] + L-Arginine [cytosol] + H+ [cytosol] + Phosphate [cytosol]. L-arginine transport via ABC system (periplasm) (EC 3.6.3.21), encoded by k141_4_4 or (k141_0_126 and k141_0_127) or (k141_0_131 and k141_11_8) or (k141_0_131 and k141_18_104) or (k141_0_131 and k141_18_507) or (k141_0_131 and k141_4_4) or (k141_18_506 and k141_18_507) or (k141_18_506 and k141_9_257) or (k141_0_128 and k141_0_32 and k141_18_506) or (k141_0_131 and k141_18_505 and k141_18_507). Rhea 29879, 29880; MetaNetX MNXR95952.
- L-Arginine [periplasm] + H+ [periplasm] -> L-Arginine [cytosol] + H+ [cytosol]. L lysine transport in via proton symport  periplasm, encoded by k141_16_89.
- L-Aspartate [periplasm] + ATP [cytosol] + H2O [cytosol] -> ADP [cytosol] + L-Aspartate [cytosol] + H+ [cytosol] + Phosphate [cytosol]. L-aspartate transport via ABC system (periplasm) (EC 3.6.3.21), encoded by (k141_0_128 and k141_0_130) or (k141_0_128 and k141_0_31) or (k141_0_128 and k141_11_15) or (k141_0_128 and k141_0_32 and k141_18_506). Rhea 29039, 29040; MetaNetX MNXR96103.
- Beta-Alanine [periplasm] + H+ [periplasm] -> Beta-Alanine [cytosol] + H+ [cytosol]. Beta-alanine transport in via proton symport (periplasm), encoded by k141_18_88. Rhea 29459, 29460; MetaNetX MNXR96212.
- ATP [cytosol] + H2O [cytosol] + Bicarbonate [periplasm] -> ADP [cytosol] + H+ [cytosol] + Bicarbonate [cytosol] + Phosphate [cytosol]. Bicarbonate transport via ABC system (periplasm), encoded by k141_0_260. MetaNetX MNXR96227.
- Benzyl alcohol [periplasm] + H+ [periplasm] -> Benzyl alcohol [cytosol] + H+ [cytosol]. Benzyl alcohol transport in via proton symport (periplasm), no gene assigned. MetaNetX MNXR96360.
- ATP [cytosol] + Calcium [periplasm] + H2O [cytosol] -> ADP [cytosol] + Calcium [cytosol] + H+ [cytosol] + Phosphate [cytosol]. Calcium transport via ABC system (periplasm) (EC 3.6.3.8), encoded by k141_2_3 or k141_9_82. Rhea 18105, 18106; MetaNetX MNXR96434.
- Cellobiose [extracellular space] + Phosphoenolpyruvate [cytosol] -> 6-Phospho-beta-D-glucosyl-(1,4)-D-glucose [cytosol] + Pyruvate [cytosol]. Cellobiose transport via PEPPyr PTS, encoded by k141_18_185. MetaNetX MNXR96586.
- ATP [cytosol] + Cys Gly [periplasm] + H2O [cytosol] -> ADP [cytosol] + Cys Gly [cytosol] + H+ [cytosol] + Phosphate [cytosol]. L-Cysteinylglycine (Cys-Gly) transport via ABC system (periplasm), encoded by (k141_0_14 and k141_18_323 and k141_9_121 and k141_9_89) or (k141_0_13 and k141_9_119 and k141_9_121 and k141_9_88 and k141_9_92) or (k141_0_14 and k141_16_62 and k141_18_323 and k141_9_121 and k141_9_89) or (k141_0_14 and k141_18_323 and k141_9_121 and k141_9_89 and k141_9_92) or (k141_18_322 and k141_9_121 and k141_9_88 and k141_9_89 and k141_9_92) or (k141_9_119 and k141_9_121 and k141_9_88 and k141_9_89 and k141_9_92). MetaNetX MNXR96656.
- ATP [cytosol] + Choline [periplasm] + H2O [cytosol] -> ADP [cytosol] + Choline [cytosol] + H+ [cytosol] + Phosphate [cytosol]. Choline transport via ABC system (periplasm), encoded by k141_18_500. Rhea 38715, 38716; MetaNetX MNXR96691.
- N,N'-diacetylchitobiose [periplasm] + Phosphoenolpyruvate [cytosol] -> Diacetylchitobiose-6-phosphate [cytosol] + Pyruvate [cytosol]. Chitobiose transport via PEP:Pyr PTS (periplasm), encoded by k141_18_185. MetaNetX MNXR138170.
- Citrate [periplasm] + H+ [periplasm] -> Citrate [cytosol] + H+ [cytosol]. Citrate proton symport periplasm, encoded by k141_0_121. Rhea 32123, 32124; MetaNetX MNXR96746.
- Chloramphenicol [periplasm] -> Chloramphenicol [cytosol]. Chloramphenicol transport via diffusion  periplasm to cytosol, no gene assigned.
- CO2 [periplasm] <-> CO2 [cytosol]. CO2 transporter via diffusion (periplasm), spontaneous (no gene). MetaNetX MNXR96810.
- Creatine cytosol [periplasm] + H+ [periplasm] -> Creatine cytosol [cytosol] + H+ [cytosol]. Creatine transport via proton symport  reversible  periplasm, encoded by k141_0_121.
- ATP [cytosol] + L-Carnitine [periplasm] + H2O [cytosol] -> ADP [cytosol] + L-Carnitine [cytosol] + H+ [cytosol] + Phosphate [cytosol]. L-carnitine transport via ABC system (periplasm), encoded by k141_0_37 or k141_0_544 or (k141_0_544 and k141_10_34). Rhea 38719, 38720; MetaNetX MNXR96905.
- L-Carnitine [periplasm] + H+ [periplasm] -> L-Carnitine [cytosol] + H+ [cytosol]. L-carnitine outward transport (H+ antiport), encoded by k141_0_121. MetaNetX MNXR96907.
- Creatinine [periplasm] + H+ [periplasm] -> Creatinine [cytosol] + H+ [cytosol]. Cretinine transport via proton symport  reversible  periplasm, no gene assigned.
- ATP [cytosol] + Crotonobetaine [periplasm] + H2O [cytosol] -> ADP [cytosol] + Crotonobetaine [cytosol] + H+ [cytosol] + Phosphate [cytosol]. Crotonobetaine transport via ABC system (periplasm), encoded by k141_0_37 or k141_0_544 or (k141_0_544 and k141_10_34). MetaNetX MNXR96938.
- Crotonobetaine [periplasm] + H+ [periplasm] <-> Crotonobetaine [cytosol] + H+ [cytosol]. Cronobetaine outward transport (H+ antiport), encoded by k141_0_121. MetaNetX MNXR96939.
- ATP [cytosol] + Copper [periplasm] + H2O [cytosol] -> ADP [cytosol] + Copper [cytosol] + H+ [cytosol] + Phosphate [cytosol]. Copper transport via ABC system (periplasm) (EC 3.6.3.4), encoded by k141_0_231 or k141_7_79. Rhea 10376, 10377; MetaNetX MNXR96952.
- Cytidine [periplasm] + H+ [periplasm] -> Cytidine [cytosol] + H+ [cytosol]. Cytidine transport in via proton symport (periplasm), no gene assigned. Rhea 29983, 29984; MetaNetX MNXR97044.
- Carbon monoxide [periplasm] <-> Carbon monoxide [cytosol]. Co transport via diffusion (periplasm to cytosol), spontaneous (no gene). MetaNetX MNXR96863.
- D-Alanine [periplasm] + ATP [cytosol] + H2O [cytosol] -> ADP [cytosol] + D-Alanine [cytosol] + H+ [cytosol] + Phosphate [cytosol]. D-alanine transport via ABC peptide transporter, encoded by k141_18_482 and k141_18_483 and k141_18_484 and k141_18_485.
- D-Alanine [periplasm] + H+ [periplasm] -> D-Alanine [cytosol] + H+ [cytosol]. D-alanine transport in via proton symport (periplasm), encoded by k141_18_88. Rhea 28903, 28904; MetaNetX MNXR97135.
- H+ [periplasm] + D-Serine [periplasm] -> H+ [cytosol] + D-Serine [cytosol]. D-serine transport in via proton symport (periplasm), encoded by k141_18_88. MetaNetX MNXR97798.
- 1-deoxy-D-xylulose [periplasm] + H+ [periplasm] -> 1-deoxy-D-xylulose [cytosol] + H+ [cytosol]. 1-deoxy-d-xyluose transport, no gene assigned. MetaNetX MNXR97834.
- Ethanolamine [periplasm] + H+ [periplasm] -> Ethanolamine [cytosol] + H+ [cytosol]. Ethanolamine transport in via proton symport, encoded by k141_0_22. MetaNetX MNXR97975.
- Formaldehyde [periplasm] <-> Formaldehyde [cytosol]. Formaldehyde transport via diffusion (periplasm), spontaneous (no gene). MetaNetX MNXR99238.
- ATP [cytosol] + Enterochelin [cytosol] + H2O [cytosol] -> ADP [cytosol] + Enterochelin [periplasm] + H+ [cytosol] + Phosphate [cytosol]. Enterochelin transport2 via ABC system periplasm, encoded by k141_13_14. MetaNetX MNXR99542.
- D-Fructose [periplasm] + Phosphoenolpyruvate [cytosol] -> D-Fructose 6-phosphate [cytosol] + Pyruvate [cytosol]. Fructose transport via PEP:Pyr PTS (f6p generating) (periplasm), encoded by k141_18_185. MetaNetX MNXR99662.
- D-Fructose [periplasm] + Phosphoenolpyruvate [cytosol] -> D-Fructose 1-phosphate [cytosol] + Pyruvate [cytosol]. D-fructose transport via PEP:Pyr PTS (periplasm), encoded by k141_18_185. MetaNetX MNXR99661.
- ATP [cytosol] + Sn-Glycero-3-phosphocholine [periplasm] + H2O [cytosol] -> ADP [cytosol] + Sn-Glycero-3-phosphocholine [cytosol] + H+ [cytosol] + Phosphate [cytosol]. Sn-glycerol-3-phosphocholine transport via ABC system (periplasm), encoded by (k141_11_23 and k141_12_7 and k141_7_22) or (k141_11_23 and k141_4_9 and k141_7_22). MetaNetX MNXR99873.
- ATP [cytosol] + Sn-Glycero-3-phosphoethanolamine [periplasm] + H2O [cytosol] -> ADP [cytosol] + Sn-Glycero-3-phosphoethanolamine [cytosol] + H+ [cytosol] + Phosphate [cytosol]. Sn-glycerol-3-phosphoethanolamine transport via ABC system (periplasm), encoded by (k141_11_23 and k141_12_7 and k141_7_22) or (k141_11_23 and k141_4_9 and k141_7_22). MetaNetX MNXR99883.
- ATP [cytosol] + Glycerophosphoglycerol [periplasm] + H2O [cytosol] -> ADP [cytosol] + Glycerophosphoglycerol [cytosol] + H+ [cytosol] + Phosphate [cytosol]. Sn-glycerol-3-phosphoglycerol transport via ABC system (periplasm), encoded by (k141_11_23 and k141_12_7 and k141_7_22) or (k141_11_23 and k141_4_9 and k141_7_22). MetaNetX MNXR99885.
- ATP [cytosol] + Sn-Glycero-3-phospho-1-inositol [periplasm] + H2O [cytosol] -> ADP [cytosol] + Sn-Glycero-3-phospho-1-inositol [cytosol] + H+ [cytosol] + Phosphate [cytosol]. Sn-glycerol-3-phosphoethanolamine transport via ABC system (periplasm), encoded by (k141_11_23 and k141_12_7 and k141_7_22) or (k141_11_23 and k141_4_9 and k141_7_22). MetaNetX MNXR99887.
- ATP [cytosol] + D-Galactose [periplasm] + H2O [cytosol] -> ADP [cytosol] + D-Galactose [cytosol] + H+ [cytosol] + Phosphate [cytosol]. D-galactose transport via ABC system (periplasm) (EC 3.6.3.17), encoded by k141_0_139 or (k141_0_138 and k141_0_140 and k141_0_141) or (k141_0_138 and k141_0_139 and k141_0_140 and k141_0_141). MetaNetX MNXR100023.
- D-Gluconate [periplasm] + H+ [periplasm] -> D-Gluconate [cytosol] + H+ [cytosol]. D-gluconate transport via proton symport, reversible (periplasm), encoded by k141_18_217. Rhea 28831, 28832; MetaNetX MNXR100209.
- ATP [cytosol] + D-Glucose [periplasm] + H2O [cytosol] -> ADP [cytosol] + D-Glucose [cytosol] + H+ [cytosol] + Phosphate [cytosol]. D-glucose transport via ABC system (periplasm) (EC 3.6.3.17), encoded by k141_0_139 or (k141_11_23 and k141_13_31 and k141_18_470). MetaNetX MNXR100236.
- D-Glucose [periplasm] + Phosphoenolpyruvate [cytosol] -> D-Glucose 6-phosphate [cytosol] + Pyruvate [cytosol]. D-glucose transport via PEP:Pyr PTS (periplasm), encoded by k141_18_185. MetaNetX MNXR100237.
- ATP [cytosol] + L-Glutamine [periplasm] + H2O [cytosol] -> ADP [cytosol] + L-Glutamine [cytosol] + H+ [cytosol] + Phosphate [cytosol]. L-glutamine transport via ABC system (periplasm) (EC 3.6.3.21), encoded by (k141_0_126 and k141_0_127) or (k141_0_126 and k141_0_128) or (k141_0_126 and k141_18_507). Rhea 29895, 29896; MetaNetX MNXR100258.
- Glutarate [periplasm] + H+ [periplasm] -> Glutarate [cytosol] + H+ [cytosol]. Glutarate reversible transport via symport  periplasm, encoded by k141_0_121.
- ATP [cytosol] + L-Glutamate [periplasm] + H2O [cytosol] -> ADP [cytosol] + L-Glutamate [cytosol] + H+ [cytosol] + Phosphate [cytosol]. L-glutamate transport via ABC system (periplasm) (EC 3.6.3.21), encoded by (k141_0_128 and k141_0_130) or (k141_0_128 and k141_0_31) or (k141_0_128 and k141_11_15) or (k141_0_128 and k141_0_32 and k141_18_506). Rhea 29035, 29036; MetaNetX MNXR100299.
- D-Glyceraldehyde [periplasm] <-> D-Glyceraldehyde [cytosol]. Glyceraldehyde facilitated diffusion (periplasm), encoded by k141_16_37. MetaNetX MNXR100311.
- ATP [cytosol] + Glycerol 3-phosphate [periplasm] + H2O [cytosol] -> ADP [cytosol] + Glycerol 3-phosphate [cytosol] + H+ [cytosol] + Phosphate [cytosol]. Sn-Glycerol 3-phosphate transport via ABC system (periplasm) (EC 3.6.3.20), encoded by (k141_11_23 and k141_12_7 and k141_7_22) or (k141_11_23 and k141_4_9 and k141_7_22). Rhea 21668, 21669; MetaNetX MNXR100320.
- Glycerol [cytosol] <-> Glycerol [periplasm]. Glycerol transport via channel (periplasm), encoded by k141_16_37 (can also be spontaneous). Rhea 29675, 29676; MetaNetX MNXR100343.
- Guanosine [periplasm] + H+ [periplasm] -> Guanosine [cytosol] + H+ [cytosol]. Guanosine transport in via proton symport (periplasm), no gene assigned. MetaNetX MNXR100434.
- Guanine [periplasm] + H+ [periplasm] -> Guanine [cytosol] + H+ [cytosol]. Guanine transport in via proton symport (periplasm), encoded by k141_0_255 or k141_18_301. MetaNetX MNXR100466.
- Guanine [periplasm] <-> Guanine [cytosol]. Guanine transport via diffusion (periplasm), encoded by k141_18_301. MetaNetX MNXR100465.
- H2O [periplasm] <-> H2O [cytosol]. H2O transport via diffusion (periplasm), spontaneous (no gene). Rhea 29667, 29668; MetaNetX MNXR98641.
- Mercury charged 2 [periplasm] -> Mercury charged 2 [cytosol]. Mercury  Hg2  transport via diffusion  periplasm to cytoplasm, no gene assigned.
- ATP [cytosol] + H2O [cytosol] + L-Histidine [periplasm] -> ADP [cytosol] + H+ [cytosol] + L-Histidine [cytosol] + Phosphate [cytosol]. L-histidine transport via ABC system (periplasm) (EC 3.6.3.21), encoded by k141_4_4 or (k141_0_131 and k141_18_507) or (k141_0_128 and k141_0_32 and k141_18_506) or (k141_0_129 and k141_0_131 and k141_4_4) or (k141_18_482 and k141_18_483 and k141_18_484 and k141_18_485). Rhea 29891, 29892; MetaNetX MNXR100644.
- H+ [periplasm] + L-Histidine [periplasm] -> H+ [cytosol] + L-Histidine [cytosol]. L-histidine reversible transport via proton symport (periplasm), encoded by k141_18_80. Rhea 37047, 37048; MetaNetX MNXR100645.
- H+ [periplasm] + Hypoxanthine [periplasm] -> H+ [cytosol] + Hypoxanthine [cytosol]. Hypoxanthine transport in via proton symport (periplasm), encoded by k141_18_301. MetaNetX MNXR100748.
- Hypoxanthine [periplasm] <-> Hypoxanthine [cytosol]. Hypoxanthine transport (periplasm), encoded by k141_18_301. MetaNetX MNXR100749.
- H+ [periplasm] + L-Idonate [periplasm] -> H+ [cytosol] + L-Idonate [cytosol]. L-idonate transport via proton symport, reversible (periplasm) (EC 3.6.3), encoded by k141_18_217. Rhea 29571, 29572; MetaNetX MNXR100803.
- ATP [cytosol] + H2O [cytosol] + L-Isoleucine [periplasm] -> ADP [cytosol] + H+ [cytosol] + L-Isoleucine [cytosol] + Phosphate [cytosol]. L-isoleucine transport via ABC system (periplasm), encoded by (k141_0_128 and k141_0_32 and k141_18_506) or (k141_18_482 and k141_18_483 and k141_18_484 and k141_18_485). Rhea 29819, 29820; MetaNetX MNXR100821.
- ATP [cytosol] + H2O [cytosol] + L-Leucine [periplasm] -> ADP [cytosol] + H+ [cytosol] + L-Leucine [cytosol] + Phosphate [cytosol]. L-leucine transport via ABC system (periplasm), encoded by (k141_0_128 and k141_0_32 and k141_18_506) or (k141_18_482 and k141_18_483 and k141_18_484 and k141_18_485). Rhea 29807, 29808; MetaNetX MNXR101054.
- ATP [cytosol] + H2O [cytosol] + L-Lysine [periplasm] -> ADP [cytosol] + H+ [cytosol] + L-Lysine [cytosol] + Phosphate [cytosol]. L-lysine transport via ABC system (periplasm) (EC 3.6.3.21), encoded by k141_4_4 or (k141_0_126 and k141_0_127) or (k141_0_128 and k141_4_2) or (k141_0_131 and k141_18_507) or (k141_0_131 and k141_4_4) or (k141_18_506 and k141_18_507) or (k141_0_127 and k141_0_34 and k141_11_15) or (k141_0_131 and k141_18_505 and k141_18_507). Rhea 29887, 29888; MetaNetX MNXR101265.
- H+ [periplasm] + L-Lysine [periplasm] -> H+ [cytosol] + L-Lysine [cytosol]. L-lysine transport in via proton symport (periplasm), encoded by k141_16_89. Rhea 28911, 28912; MetaNetX MNXR101266.
- ATP [cytosol] + H2O [cytosol] + Maltohexaose [periplasm] -> ADP [cytosol] + H+ [cytosol] + Maltohexaose [cytosol] + Phosphate [cytosol]. Maltohexaose transport via ABC system (periplasm), encoded by (k141_10_34 and k141_11_23 and k141_8_20) or (k141_11_23 and k141_13_19 and k141_4_9) or (k141_11_23 and k141_4_9 and k141_8_20). MetaNetX MNXR101353.
- ATP [cytosol] + H2O [cytosol] + Maltose [periplasm] -> ADP [cytosol] + H+ [cytosol] + Maltose [cytosol] + Phosphate [cytosol]. Maltose transport via ABC system (periplasm) (EC 3.6.3.19), encoded by (k141_10_34 and k141_11_23 and k141_8_20) or (k141_11_23 and k141_13_19 and k141_4_9) or (k141_11_23 and k141_4_9 and k141_8_20). Rhea 22132, 22133; MetaNetX MNXR101362.
- Maltose [periplasm] + Phosphoenolpyruvate [cytosol] -> Maltose 6'-phosphate [cytosol] + Pyruvate [cytosol]. Maltose transport via PEP:Pyr PTS (periplasm), encoded by k141_18_185. MetaNetX MNXR101363.
- D-Mannose [periplasm] + Phosphoenolpyruvate [cytosol] -> D-Mannose 6-phosphate [cytosol] + Pyruvate [cytosol]. D-mannose transport via PEP:Pyr PTS (periplasm), encoded by k141_18_185. MetaNetX MNXR101401.
- Methanol [periplasm] <-> Methanol [cytosol]. Methanol reversible transport via diffusion (periplasm), spontaneous (no gene). Rhea 34871, 34872; MetaNetX MNXR101464.
- ATP [cytosol] + H2O [cytosol] + D-Methionine [periplasm] -> ADP [cytosol] + H+ [cytosol] + D-Methionine [cytosol] + Phosphate [cytosol]. D-methionine transport via ABC system (periplasm), encoded by (k141_0_37 and k141_9_24) or (k141_0_37 and k141_9_22 and k141_9_24). Rhea 29767, 29768; MetaNetX MNXR101472.
- ATP [cytosol] + H2O [cytosol] + L-Methionine [periplasm] -> ADP [cytosol] + H+ [cytosol] + L-Methionine [cytosol] + Phosphate [cytosol]. L-methionine transport via ABC system (periplasm), encoded by (k141_0_37 and k141_9_24) or (k141_0_128 and k141_0_32 and k141_18_506) or (k141_0_37 and k141_9_22 and k141_9_24). Rhea 29779, 29780; MetaNetX MNXR101489.
- H+ [periplasm] + S-Methyl-L-methionine [periplasm] -> H+ [cytosol] + S-Methyl-L-methionine [cytosol]. S-methylmethionine permease (periplasm), encoded by k141_16_89. MetaNetX MNXR101658.

Subsystem: Transport, Inner Membrane